Path2Models BMID000000141960: Reactions with no subsystem (part 7 of 7)
Organism: Xanthomonas campestris pv. campestris (strain ATCC 33913 / NCPPB 528 / LMG 568)
896 reactions and 641 genes.

- beta-D-glucose + alpha-D-xylose <-> isoprimeverose + H2O in the intracellular. MNXR22119_i (EC 3.2.1.177), encoded by MetaCyc_GIXZ_1753_MONOMER.
- 2 H(+) + acetate + L-selenocysteine zwitterion <-> H(+) + O-acetyl-L-serine zwitterion + hydrogen selenide in the intracellular. O3-Acetyl-L-serine acetate-lyase (adding hydrogen sulfide) (EC 2.5.1.47), encoded by MetaCyc_GIXZ_579_MONOMER or MetaCyc_GIXZ_3180_MONOMER.
- a cis-3-enoyl-CoA <-> a trans-2-enoyl-CoA in the intracellular. MNXR20332_i (EC 5.3.3.8), encoded by MetaCyc_GIXZ_1265_MONOMER.
- 2 H2O + CTP(3-) <-> H(+) + 2 H(+) + CMP + 2 phosphate in the intracellular. MNXR9881_i (EC 3.6.1.5), no gene assigned.
- phenol + 3'-phosphoadenosine-5'-phosphosulfate <-> aryl sulfate + adenosine 3',5'-bisphosphate in the intracellular. 3'-Phosphoadenylylsulfate:phenol sulfotransferase (EC 2.8.2.1), encoded by XCC2911.
- H(+) + choline sulfate + adenosine 3',5'-bisphosphate <-> 3'-phosphoadenosine-5'-phosphosulfate + choline in the intracellular. 3'-phosphoadenylyl-sulfate:choline sulfotransferase (EC 2.8.2.6), encoded by XCC2911.
- H(+) + adenosine 3',5'-bisphosphate + benzenamine sulfate(1-) <-> 3'-phosphoadenosine-5'-phosphosulfate + aniline in the intracellular. 3'-Phosphoadenylyl-sulfate:benzenamine N-sulfotransferase (EC 2.8.2.3), encoded by XCC2911.
- H(+) + ADP + beta-D-fructofuranose 6-phosphate(2-) <-> keto-D-fructose + ATP in the intracellular. MNXR37417_i (EC 2.7.1.4), encoded by MetaCyc_GIXZ_1507_MONOMER.
- H2O + alpha-D-glucose 1-phosphate(2-) <-> D-glucopyranose + phosphate in the intracellular. D-Glucose-1-phosphate phosphohydrolase (EC 3.1.3.10), no gene assigned.
- alpha,alpha-trehalose + phosphate <-> alpha-D-glucose 1-phosphate(2-) + alpha-D-glucose in the intracellular. alpha,alpha-trehalose:phosphate alpha-D-glucosyltransferase (EC 2.4.1.231), encoded by MetaCyc_GIXZ_134_MONOMER.
- phosphate + alpha-D-glucose <-> alpha-D-glucose 1-phosphate(2-) + alpha-D-glucose in the intracellular. MNXR63885_i (EC 2.4.1.1), encoded by MetaCyc_GIXZ_2803_MONOMER.
- H2O + alpha-D-glucose <-> alpha-maltohexaose + alpha-D-glucose in the intracellular. MNXR61734_i (EC 3.2.1.1, 3.2.1.98), encoded by MetaCyc_GIXZ_133_MONOMER or MetaCyc_GIXZ_747_MONOMER.
- H2O + alpha-D-glucose <-> alpha-maltopentaose + alpha-D-glucose in the intracellular. MNXR61869_i (EC 3.2.1.1), encoded by MetaCyc_GIXZ_133_MONOMER or MetaCyc_GIXZ_747_MONOMER.
- H2O + alpha-D-glucose <-> alpha-D-glucose + alpha-D-glucose in the intracellular. MNXR62020_i (EC 3.2.1.20), encoded by MetaCyc_GIXZ_2466_MONOMER or MetaCyc_GIXZ_2469_MONOMER or MetaCyc_GIXZ_3161_MONOMER.
- H2O + alpha-maltose <-> 2 alpha-D-glucose in the intracellular. MNXR14493_i (EC 3.2.1.107, 3.2.1.20, 3.2.1.22, 3.2.1.48, 3.2.1.84), encoded by MetaCyc_GIXZ_2466_MONOMER or MetaCyc_GIXZ_2469_MONOMER or MetaCyc_GIXZ_3161_MONOMER.
- alpha-maltotriose + alpha-D-glucose 1-phosphate(2-) <-> alpha-maltotetraose + phosphate in the intracellular. MNXR39737_i (EC 2.4.1.1), encoded by MetaCyc_GIXZ_2803_MONOMER.
- H2O + limit dextrin <-> alpha-maltotetraose + a debranched limit dextrin in the intracellular. MNXR63884_i (EC 3.2.1.33), encoded by MetaCyc_GIXZ_3107_MONOMER.
- alpha-D-glucose 1-phosphate(2-) <-> a debranched limit dextrin + phosphate in the intracellular. MNXR37839_i (EC 2.4.1.1), encoded by MetaCyc_GIXZ_2803_MONOMER.
- a linear malto-oligosaccharide + phosphate <-> a linear malto-oligosaccharide + alpha-D-glucose 1-phosphate(2-) in the intracellular. MNXR37560_i (EC 2.4.1.1), encoded by MetaCyc_GIXZ_2803_MONOMER.
- a long-linear glucan + phosphate <-> a long-linear glucan + alpha-D-glucose 1-phosphate(2-) in the intracellular. MNXR37629_i (EC 2.4.1.1), encoded by MetaCyc_GIXZ_2803_MONOMER.
- beta-D-glucose 1-phosphate(2-) <-> alpha-D-glucose 1-phosphate(2-) in the intracellular. MNXR37313_i, no gene assigned.
- H2O + a 1,3-β-D-glucan <-> beta-D-glucose + a 1,3-β-D-glucan in the intracellular. MNXR19767_i (EC 3.2.1.39), encoded by MetaCyc_GIXZ_1187_MONOMER.
- H2O + 3'-ketolactose <-> beta-D-glucose + 3-keto-beta-D-galactose in the intracellular. 3-Ketolactose galactohydrolase (EC 3.2.1.23), encoded by MetaCyc_GIXZ_1255_MONOMER or MetaCyc_GIXZ_2893_MONOMER or MetaCyc_GIXZ_4114_MONOMER.
- beta-D-glucose + a 1,4-β-D-glucan <-> a 1,4-β-D-glucan in the intracellular. MNXR19791_i (EC 3.2.1.74), encoded by MetaCyc_GIXZ_1089_MONOMER or MetaCyc_GIXZ_1249_MONOMER or MetaCyc_GIXZ_1402_MONOMER or MetaCyc_GIXZ_1773_MONOMER or MetaCyc_GIXZ_2890_MONOMER or MetaCyc_GIXZ_3812_MONOMER or MetaCyc_GIXZ_4104_MONOMER.
- H2O + an all-trans-retinyl ester <-> oleate + all-trans-retinol in the intracellular. MNXR22237_i (EC 3.1.1.1), encoded by MetaCyc_GIXZ_143_MONOMER or MetaCyc_GIXZ_2283_MONOMER or MetaCyc_GIXZ_3162_MONOMER or MetaCyc_GIXZ_3512_MONOMER.
- alpha-lactose <-> beta-(1->6)-galactobiose in the intracellular. MNXR63914_i (EC 3.2.1.-), encoded by MetaCyc_GIXZ_1255_MONOMER or MetaCyc_GIXZ_2893_MONOMER or MetaCyc_GIXZ_4114_MONOMER.
- 2 a biotinylated [BCCP monomer] <-> a biotinylated [BCCP dimer] in the intracellular. MNXR22800_i, no gene assigned.
- H2O + cis-aconitate(3-) <-> D-threo-isocitrate(3-) in the intracellular. MNXR444_i (EC 4.2.1.3), encoded by MetaCyc_GIXZ_1032_MONOMER or MetaCyc_GIXZ_1858_MONOMER or MetaCyc_GIXZ_1861_MONOMER.
- citrate <-> D-threo-isocitrate(3-) in the intracellular. RXN-14047, encoded by MetaCyc_GIXZ_1032_MONOMER or MetaCyc_GIXZ_1858_MONOMER or MetaCyc_GIXZ_1861_MONOMER.
- pyruvate + hydroxylamine <-> H2O + pyruvate oxime in the intracellular. MNXR22557_i, no gene assigned.
- (2S)-2-isopropylmalate(2-) <-> (2R,3S)-3-isopropylmalate(2-) in the intracellular. 3-isopropylmalate dehydratase (EC 4.2.1.33), encoded by XCC3331 or XCC3330 or MetaCyc_GIXZ_3328_MONOMER or MetaCyc_GIXZ_3329_MONOMER.
- a 23S rRNA pseudouridine2604 <-> a uridine2604 in 23S rRNA in the intracellular. MNXR9198_i (EC 5.4.99.21), encoded by MetaCyc_GIXZ_3086_MONOMER.
- H2O + 1,6-anhydro-N-acetyl-beta-muramate + ATP <-> H(+) + N-acetyl-beta-muramate 6-phosphate + ADP in the intracellular. ATP:1,6-anhydro-N-acetylmuramate 6-phosphotransferase (EC 2.7.1.170), encoded by MetaCyc_GIXZ_3841_MONOMER.
- a 23S rRNA pseudouridine1911/1915/1917 <-> a 23S rRNA uridine1911/1915/1917 in the intracellular. MNXR21744_i (EC 5.4.99.23), encoded by MetaCyc_GIXZ_3086_MONOMER.
- a protein with correct disulfide bonds <-> a protein with incorrect disulfide bonds in the intracellular. MNXR20038_i (EC 5.3.4.1), encoded by MetaCyc_GIXZ_655_MONOMER or MetaCyc_GIXZ_3821_MONOMER.
- single-stranded DNA <-> a short RNA Segment in the intracellular. MNXR63873_i (EC 2.7.7.-), encoded by MetaCyc_GIXZ_3818_MONOMER.
- a tRNA pseudouridine38-40 <-> a tRNA uridine38-40 in the intracellular. MNXR48354_i (EC 5.4.99.12), encoded by MetaCyc_GIXZ_2507_MONOMER or MetaCyc_GIXZ_1702_MONOMER or MetaCyc_GIXZ_2544_MONOMER.
- glycolaldehyde + 2-amino-6-(hydroxymethyl)-7,8-dihydropteridin-4-ol <-> 7,8-dihydromonapterin in the intracellular. MNXR62226_i (EC 4.1.2.25), encoded by MetaCyc_GIXZ_3813_MONOMER.
- H2O + digallate <-> H(+) + 2 gallate in the intracellular. digallate acylhydrolase (EC 3.1.1.20), encoded by MetaCyc_GIXZ_2092_MONOMER.
- trehalose-cis-keto-mono-mycolate + phosphate <-> 6-O-cis-keto-mycolyl-trehalose-6-phosphate + H2O in the intracellular. MNXR24435_i (EC 3.1.3.12), encoded by MetaCyc_GIXZ_3078_MONOMER.
- alpha,alpha'-trehalose 6-mycolate + phosphate <-> 6-O-mycolyl-trehalose-6-phosphate + H2O in the intracellular. MNXR24432_i (EC 3.1.3.12), encoded by MetaCyc_GIXZ_3078_MONOMER.
- trehalose-trans-keto-mono-mycolate + phosphate <-> 6-O-trans-keto-mycolyl-trehalose-6-phosphate + H2O in the intracellular. MNXR24436_i (EC 3.1.3.12), encoded by MetaCyc_GIXZ_3078_MONOMER.
- trehalose-cis-methoxy-mono-mycolate + phosphate <-> 6-O-cis-methoxy-mycolyl-trehalose-6-phosphate + H2O in the intracellular. MNXR24433_i (EC 3.1.3.12), encoded by MetaCyc_GIXZ_3078_MONOMER.
- trehalose-trans-methoxy-mono-mycolate + phosphate <-> 6-O-trans-methoxy-mycolyl-trehalose-6-phosphate + H2O in the intracellular. MNXR24434_i (EC 3.1.3.12), encoded by MetaCyc_GIXZ_3078_MONOMER.
- H(+) + 2-chloro-4-methyl-cis,cis-muconate <-> 5-chloro-3-methyl-cis-dienelactone in the intracellular. MNXR24072_i, encoded by MetaCyc_GIXZ_3805_MONOMER.
- GlcNAc-1,6-anhMurNAc-L-Ala-γ-D-Glu-DAP-D-Ala + H2O <-> N-acetyl-β-D-glucosamine(anhydrous)-N-acetylmuramate + L-alanyl-gamma-D-glutamyl-meso-diaminopimelate-D-alanine in the intracellular. MNXR24228_i (EC 3.5.1.28), encoded by MetaCyc_GIXZ_983_MONOMER or MetaCyc_GIXZ_1761_MONOMER or MetaCyc_GIXZ_2297_MONOMER or MetaCyc_GIXZ_3803_MONOMER.
- N-acetyl-beta-D-glucosamine + 1,6-anhydro-N-acetyl-beta-muramate <-> N-acetyl-β-D-glucosamine(anhydrous)-N-acetylmuramate + H2O in the intracellular. MNXR63890_i (EC 3.2.1.52), encoded by MetaCyc_GIXZ_2888_MONOMER or MetaCyc_GIXZ_1282_MONOMER.
- H(+) + GMP(3-) + adenosylcobalamin 5'-phosphate <-> adenosylcobinamide-GDP + alpha-ribazole 5'-phosphate(2-) in the intracellular. MNXR11325_i (EC 2.7.8.26), encoded by MetaCyc_GIXZ_3055_MONOMER.
- an AP(apurinic or apyrimidinic) site created by glycosylic bond cleavage <-> a damaged DNA (purine or pyrimidine) in the intracellular. MNXR24139_i (EC 3.2.2.23), encoded by MetaCyc_GIXZ_4145_MONOMER.
- H2O + an N-acetyl-D-galactosalaminyl-[glycoprotein] <-> Polysaccharide + N-acetyl-beta-D-galactosamine in the intracellular. MNXR62415_i (EC 3.2.1.52), encoded by MetaCyc_GIXZ_2888_MONOMER or MetaCyc_GIXZ_1282_MONOMER.
- H2O + beta-D-GlcpNAc-(1->4)-beta-D-GlcpNAc-(1->4)-beta-D-GlcpNAc <-> N-acetyl-D-glucosamine + N,N'-diacetylchitobiose in the intracellular. MNXR62645_i (EC 3.2.1.52), encoded by MetaCyc_GIXZ_2888_MONOMER or MetaCyc_GIXZ_1282_MONOMER.
- a phosphorylated isocitrate dehydrogenase + ADP <-> an isocitrate dehydrogenase + ATP in the intracellular. MNXR20632_i (EC 2.7.11.5), encoded by MetaCyc_GIXZ_3778_MONOMER.
- ADP-D-ribosyl-(dinitrogen reductase) <-> a dinitrogen reductase + ADP-D-ribose in the intracellular. MNXR19817_i (EC 3.2.2.24), encoded by MetaCyc_GIXZ_2926_MONOMER.
- heparan sulfate containing a glucuronate--N,3-O-disulfo-D-glucosamine disaccharide <-> short heparan sulfate fragments in the intracellular. MNXR21557_i (EC 3.2.1.166), encoded by MetaCyc_GIXZ_1239_MONOMER.
- D-galacturonate <-> D-tagaturonate in the intracellular. MNXR2850_i (EC 5.3.1.12), encoded by MetaCyc_GIXZ_4115_MONOMER.
- aldehydo-D-xylose <-> D-xylulose in the intracellular. MNXR32942_i (EC 5.3.1.5), encoded by MetaCyc_GIXZ_1756_MONOMER or MetaCyc_GIXZ_4098_MONOMER.
- H(+) + D-xylulose 5-phosphate(2-) + ADP <-> ATP + D-xylulose in the intracellular. MNXR5372_i (EC 2.7.1.17), encoded by MetaCyc_GIXZ_1755_MONOMER.
- an oligosaccharide + a fucose + a fucose sulfate <-> a fucoidan + H2O in the intracellular. MNXR61709_i (EC 3.2.1.44), encoded by MetaCyc_GIXZ_2886_MONOMER.
- alpha-L-fucopyranose + fragments of immunoglobuline G glycopeptide <-> an immunoglobulin G glycopeptide + H2O in the intracellular. MNXR61684_i (EC 3.2.1.127), encoded by MetaCyc_GIXZ_2886_MONOMER.
- H2O + a plant arabinogalactan type I <-> a galactotetraose in the intracellular. MNXR61729_i (EC 3.2.1.89), encoded by MetaCyc_GIXZ_1256_MONOMER or MetaCyc_GIXZ_3622_MONOMER.
- a (1->5)-α-L-arabinan oligosaccharide <-> an L-arabinan + H2O in the intracellular. MNXR19809_i (EC 3.2.1.99), no gene assigned.
- 2 H2O + 2 a phenoxyl radical of a phenolic donor <-> a phenolic donor + hydrogen peroxide in the intracellular. MNXR20621_i (EC 1.11.1.7), encoded by MetaCyc_GIXZ_1204_MONOMER.
- H2O + phenoxy radical VI <-> phenoxy radical VIII + hydrogen peroxide in the intracellular. MNXR21219_i (EC 1.11.2.-), encoded by MetaCyc_GIXZ_1204_MONOMER.
- H2O + c-di-GMP(2-) <-> H(+) + pGpG(3-) in the intracellular. cyclic bis(3->5')diguanylate 3-guanylylhydrolase (EC 3.1.4.52), encoded by MetaCyc_GIXZ_1863_MONOMER or MetaCyc_GIXZ_1956_MONOMER.
- H2O + phenoxy radical VI <-> 2 H(+) + phenoxy radical VII + hydrogen peroxide in the intracellular. MNXR21218_i (EC 1.11.2.-), encoded by MetaCyc_GIXZ_1204_MONOMER.
- H2O + salicyl-6-hydroxy-2-cyclohexene-on-oyl <-> H(+) + salicyl alcohol + 6-hydroxy-2-cyclohexen-one-carboxylate in the intracellular. MNXR22021_i (EC 3.1.1.1), encoded by MetaCyc_GIXZ_143_MONOMER or MetaCyc_GIXZ_2283_MONOMER or MetaCyc_GIXZ_3162_MONOMER or MetaCyc_GIXZ_3512_MONOMER.
- H2O + benzyl-6-hydroxy-2-cyclohexene-on-oyl <-> H(+) + benzyl alcohol + 6-hydroxy-2-cyclohexen-one-carboxylate in the intracellular. MNXR22022_i (EC 3.1.1.1), encoded by MetaCyc_GIXZ_143_MONOMER or MetaCyc_GIXZ_2283_MONOMER or MetaCyc_GIXZ_3162_MONOMER or MetaCyc_GIXZ_3512_MONOMER.
- H(+) + H2O + N-methylmyosmine <-> H(+) + pseudooxynicotine in the intracellular. MNXR62778_i, no gene assigned.
- beta-D-Glucan <-> a β-D-glucan with a C3-substituted glucose in the intracellular. MNXR61716_i (EC 3.2.1.6), encoded by MetaCyc_GIXZ_1187_MONOMER.
- 3-methyladenine + a DNA containing a purinic site <-> a DNA with alkylated adenine + H2O in the intracellular. MNXR24216_i (EC 3.2.2.20), encoded by MetaCyc_GIXZ_2748_MONOMER.
- (6R)-5,10-methenyltetrahydrofolate + ADP + phosphate <-> (6S)-5-formyltetrahydrofolate(2-) + ATP in the intracellular. MNXR2316_i (EC 6.3.3.2), no gene assigned.
- H(+) + D-galactonate <-> D-glucono-1,4-lactone + H2O in the intracellular. MNXR61953_i (EC 3.1.1.25), no gene assigned.
- H2O + phosphatidylglycerophosphate (1-octadecenoyl(9Z), 2-palmitoyl) <-> phosphate + 1-18:1-2-16:0-phosphatidylglycerol in the intracellular. MNXR62919_i (EC 3.1.3.27), encoded by MetaCyc_GIXZ_1780_MONOMER.
- 3-trans,5-cis-tetradecadienoyl-CoA <-> 2-trans,5-cis-tetradecadienoyl-CoA in the intracellular. MNXR63919_i, no gene assigned.
- H2O + 2-trans,5-cis-tetradecadienoyl-CoA <-> 3-hydroxy-5-cis-tetradecenoyl-CoA in the intracellular. MNXR24269_i, encoded by MetaCyc_GIXZ_1262_MONOMER or MetaCyc_GIXZ_1831_MONOMER.
- H2O + mannan <-> mannotetraose in the intracellular. MNXR61726_i (EC 3.2.1.78), encoded by MetaCyc_GIXZ_1776_MONOMER.
- a DNA containing pyrimidine dimer + H2O <-> a DNA containing abasic site in the intracellular. MNXR61737_i (EC 3.2.2.17), encoded by MetaCyc_GIXZ_2711_MONOMER.
- a 3'-terminal unsaturated sugar + a 5'-phosphopolynucleotide <-> a DNA containing abasic site in the intracellular. MNXR20028_i (EC 4.2.99.18), encoded by MetaCyc_GIXZ_1530_MONOMER.
- H2O + Asn-tRNA(Asn) <-> 2 H(+) + L-asparagine zwitterion + tRNA(Asn) in the intracellular. MNXR62606_i (EC 3.1.1.29), encoded by MetaCyc_GIXZ_874_MONOMER.
- a DNA segment <-> a DNA segment in reverse orientation in the intracellular. MNXR24194_i (EC 5.99.1.-), encoded by MetaCyc_GIXZ_1628_MONOMER or MetaCyc_GIXZ_1720_MONOMER.
- a peptidoglycan polymer <-> a peptidoglycan polymer with GlcNAc end + a peptidoglycan polymer with 1,6-anhydromuropeptide end in the intracellular. MNXR24217_i (EC 3.2.1.-), encoded by MetaCyc_GIXZ_983_MONOMER or MetaCyc_GIXZ_2323_MONOMER or MetaCyc_GIXZ_2555_MONOMER or MetaCyc_GIXZ_3404_MONOMER.
- alginate <-> oligosaccharides with 4-deoxy-α-L-erythro-hex-4-enopyranuronosyl end in the intracellular. MNXR61833_i (EC 4.2.2.3), encoded by MetaCyc_GIXZ_4214_MONOMER.
- alginate <-> an oligosaccharides with 4-deoxy-α-D-gluc-4-enuronosyl end in the intracellular. MNXR62753_i (EC 4.2.2.3), encoded by MetaCyc_GIXZ_4214_MONOMER.
- 4-deoxy-β-L-threo-hex-4-enopyranuronose <-> an oligosaccharides with 4-deoxy-α-D-gluc-4-enuronosyl end in the intracellular. MNXR62754_i, no gene assigned.
- double-stranded DNA <-> a 5'-phosphooligonucleotide in the intracellular. MNXR63859_i (EC 3.1.11.5), encoded by MetaCyc_GIXZ_4196_MONOMER or MetaCyc_GIXZ_4197_MONOMER or MetaCyc_GIXZ_4198_MONOMER.
- H2O + 3-trans,5-cis-tetradecadienoyl-CoA <-> H(+) + CoA + 3-trans,5-cis-tetradecadienoate in the intracellular. MNXR63918_i (EC 3.1.2.-), encoded by MetaCyc_GIXZ_777_MONOMER.
- a tRNA pseudouridine55 <-> a tRNA uridine55 in the intracellular. MNXR9190_i (EC 5.4.99.25), encoded by MetaCyc_GIXZ_225_MONOMER or MetaCyc_GIXZ_273_MONOMER or MetaCyc_GIXZ_936_MONOMER or MetaCyc_GIXZ_2081_MONOMER or MetaCyc_GIXZ_2212_MONOMER or MetaCyc_GIXZ_2638_MONOMER or MetaCyc_GIXZ_2949_MONOMER or MetaCyc_GIXZ_4187_MONOMER.
- ADP + single-stranded DNA + phosphate <-> a supercoiled duplex DNA + ATP in the intracellular. MNXR63871_i, encoded by MetaCyc_GIXZ_524_MONOMER or MetaCyc_GIXZ_525_MONOMER or MetaCyc_GIXZ_1432_MONOMER or MetaCyc_GIXZ_1451_MONOMER or MetaCyc_GIXZ_2315_MONOMER or MetaCyc_GIXZ_3236_MONOMER or MetaCyc_GIXZ_3948_MONOMER or MetaCyc_GIXZ_4137_MONOMER.
- H2O + a (1->5)-α-L-arabinan oligosaccharide <-> beta-L-arabinofuranose in the intracellular. MNXR61714_i (EC 3.2.1.55), encoded by MetaCyc_GIXZ_149_MONOMER or MetaCyc_GIXZ_1177_MONOMER or MetaCyc_GIXZ_1190_MONOMER or MetaCyc_GIXZ_2396_MONOMER or MetaCyc_GIXZ_4103_MONOMER or MetaCyc_GIXZ_4120_MONOMER.
- H2O + a (1→4)-β-D-xylan <-> xylotetraose in the intracellular. MNXR61727_i (EC 3.2.1.8), encoded by MetaCyc_GIXZ_144_MONOMER or MetaCyc_GIXZ_856_MONOMER or MetaCyc_GIXZ_3036_MONOMER or MetaCyc_GIXZ_4113_MONOMER or MetaCyc_GIXZ_4116_MONOMER.
- H2O + xylotetraose <-> beta-D-xylose in the intracellular. MNXR61705_i (EC 3.2.1.37), encoded by MetaCyc_GIXZ_3973_MONOMER.
- ATP + cob(I)yrinate a,c-diamide <-> adenosylcob(III)yrinate a,c-diamide + triphosphate(4-) in the intracellular. MNXR62102_i (EC 2.5.1.17), encoded by MetaCyc_GIXZ_3062_MONOMER.
- H2O + adenosylcobalamin 5'-phosphate <-> adenosylcobalamin + phosphate in the intracellular. MNXR9339_i (EC 3.1.3.73), encoded by MetaCyc_GIXZ_3056_MONOMER.
- a cis-Δ3-decenoyl-[acp] <-> a trans-Δ2-decenoyl-[acp] in the intracellular. MNXR20037_i (EC 5.3.3.14), no gene assigned.
- ATP + double-stranded DNA <-> a negatively supercoiled DNA + ADP + phosphate in the intracellular. MNXR61838_i (EC 5.99.1.3), encoded by MetaCyc_GIXZ_4_MONOMER or MetaCyc_GIXZ_1572_MONOMER.
- a negatively supercoiled DNA <-> a relaxed DNA in the intracellular. MNXR20040_i (EC 5.99.1.2), encoded by MetaCyc_GIXZ_1393_MONOMER or MetaCyc_GIXZ_1693_MONOMER or MetaCyc_GIXZ_3753_MONOMER.
- a (R)-3-hydroxycerotoyl-[acp] <-> a trans-hexacos-2-enoyl-[acp] + H2O in the intracellular. MNXR20822_i (EC 2.3.1.-), no gene assigned.
- H(+) + UDP-N-acetylmuramoyl-L-alanyl-gamma-D-glutamyl-L-lysyl-D-alanyl-D-alanine(3-) + ADP + phosphate <-> ATP + D-alanyl-D-alanine + UDP-N-acetylmuramoyl-L-alanyl-D-gamma-glutamyl-L-lysine(3-) in the intracellular. MNXR26369_i (EC 6.3.2.10), encoded by MetaCyc_GIXZ_721_MONOMER.
- cleaved repressor LexA <-> repressor LexA in the intracellular. MNXR19906_i (EC 3.4.21.88), encoded by MetaCyc_GIXZ_1097_MONOMER or MetaCyc_GIXZ_1719_MONOMER.
- CMP + H2O <-> cytidine + phosphate in the intracellular. RXN-14026, encoded by MetaCyc_GIXZ_1545_MONOMER.
- AMP + RNase II substrate with no poly-A tail <-> RNase II poly-A substrate mRNA in the intracellular. MNXR24324_i (EC 3.1.13.1), encoded by MetaCyc_GIXZ_521_MONOMER or MetaCyc_GIXZ_1519_MONOMER or MetaCyc_GIXZ_2277_MONOMER or MetaCyc_GIXZ_2607_MONOMER.
- peptidylproline (ω = 180) <-> peptidylproline (ω = 0) in the intracellular. MNXR49336_i (EC 5.2.1.8), encoded by MetaCyc_GIXZ_792_MONOMER or MetaCyc_GIXZ_926_MONOMER or MetaCyc_GIXZ_981_MONOMER or MetaCyc_GIXZ_1309_MONOMER or MetaCyc_GIXZ_1500_MONOMER or MetaCyc_GIXZ_1533_MONOMER or MetaCyc_GIXZ_2086_MONOMER or MetaCyc_GIXZ_2580_MONOMER or MetaCyc_GIXZ_2623_MONOMER or MetaCyc_GIXZ_4053_MONOMER.
- DNA combined with exogenous DNA to form a recombinational junction <-> resolution of recombinational junction formation of two intact strands in the intracellular. MNXR19655_i (EC 3.1.22.4), encoded by MetaCyc_GIXZ_3021_MONOMER or MetaCyc_GIXZ_3024_MONOMER.
- a (R)-3-hydroxylignoceroyl-[acp] <-> a trans-tetracos-2-enoyl-[acp] + H2O in the intracellular. MNXR24544_i (EC 2.3.1.-), no gene assigned.
- a (R)-3-hydroxyarachidoyl-[acp] <-> a trans-eicos-2-enoyl-[acp] + H2O in the intracellular. MNXR24494_i (EC 2.3.1.-), no gene assigned.
- H(+) + a protein N-phospho-L-histidine + ADP <-> ATP + a [protein]-L-histidine in the intracellular. MNXR19579_i (EC 2.7.13.3), encoded by MetaCyc_GIXZ_1955_MONOMER or MetaCyc_GIXZ_2419_MONOMER or MetaCyc_GIXZ_2590_MONOMER.
- H(+) + N-acetyl-D-glucosamine 6-phosphate + ADP <-> N-acetyl-beta-D-glucosamine + ATP in the intracellular. MNXR20567_i (EC 2.7.1.59), no gene assigned.
- H(+) + 3-isopropenyl-6-oxoheptanoate <-> 7-hydroxy-4-isopropenyl-7-methyloxepan-2-one in the intracellular. MNXR24096_i (EC 1.14.13.105), no gene assigned.
- (S)-4,5-dihydroxypentane-2,3-dione <-> (2S,4S)-2-methyl-2,4-dihydroxydihydrofuran-3-one in the intracellular. MNXR20792_i, no gene assigned.
- H2O + (2S,4S)-2-methyl-2,4-dihydroxydihydrofuran-3-one <-> (2S,4S)-2-methyl-2,3,3,4-tetrahydroxytetrahydrofuran in the intracellular. MNXR20794_i, no gene assigned.
- H(+) + picolinate + H2O <-> 2-aminomuconic 6-semialdehyde in the intracellular. MNXR56106_i, no gene assigned.
- 2-acylglycerol <-> a monoacylglycerol in the intracellular. MNXR63184_i, no gene assigned.
- (S)-4,5-dihydroxypentane-2,3-dione <-> (2R,4S)-2-methyl-2,4-dihydroxydihydrofuran-3-one in the intracellular. MNXR62124_i, no gene assigned.
- H2O + (2R,4S)-2-methyl-2,4-dihydroxydihydrofuran-3-one <-> (2R,4S)-2-methyltetrahydrofuran-2,3,3,4-tetrol in the intracellular. MNXR62125_i, no gene assigned.
- 2-Hydroxy-2,4-pentadienoate <-> (3Z)-2-oxopent-3-enoate in the intracellular. MNXR63002_i, no gene assigned.
- 5-dehydro-4-deoxy-D-glucuronate <-> 4-deoxy-β-L-threo-hex-4-enopyranuronose in the intracellular. MNXR62706_i, no gene assigned.
- H(+) + urea + L-canaline <-> L-canavanine + H2O in the intracellular. MNXR22554_i (EC 3.5.3.1), encoded by MetaCyc_GIXZ_3924_MONOMER.
- beta-lactam + H2O <-> a substituted β-amino acid in the intracellular. beta-Lactamhydrolase (EC 3.5.2.6), encoded by MetaCyc_GIXZ_2633_MONOMER or MetaCyc_GIXZ_2634_MONOMER or MetaCyc_GIXZ_2871_MONOMER or MetaCyc_GIXZ_3037_MONOMER or MetaCyc_GIXZ_3195_MONOMER or MetaCyc_GIXZ_3920_MONOMER.
- 2,3-diketogulonate <-> 2-carboxy-L-xylonolactone in the intracellular. MNXR22398_i, no gene assigned.
- H2O + 2-carboxy-L-xylonolactone <-> H(+) + 2-carboxy-L-threo-pentonate in the intracellular. MNXR22399_i, no gene assigned.
- cyclic- 3,4-O-oxalyl-L-threonate <-> cyclic-2,3-O-oxalyl-L-threonate in the intracellular. MNXR22400_i, no gene assigned.
- a tRNA pseudouridine32 <-> a tRNA uridine32 in the intracellular. MNXR9193_i (EC 5.4.99.28), encoded by MetaCyc_GIXZ_3086_MONOMER.
- a 23S rRNA pseudouridine2457 <-> a 23S rRNA uridine2457 in the intracellular. MNXR9197_i (EC 5.4.99.20), encoded by MetaCyc_GIXZ_3086_MONOMER.
- a pseudouridine2605 in 23S rRNA <-> a 23S rRNA uridine2605 in the intracellular. MNXR9199_i (EC 5.4.99.22), encoded by MetaCyc_GIXZ_3086_MONOMER.
- a 23S rRNA pseudouridine955/2504/2580 <-> a 23S rRNA uridine955/2504/2580 in the intracellular. MNXR21745_i (EC 5.4.99.24), encoded by MetaCyc_GIXZ_3086_MONOMER.
- glycine + L-tyrosine zwitterion + L-aspartate(1-) + L-lysinium(1+) + L-threonine zwitterion + L-isoleucine zwitterion + L-leucine zwitterion + L-valine zwitterion + L-argininium(1+) + L-asparagine zwitterion + glutamate(1-) + L-glutamine zwitterion + L-proline + L-histidine zwitterion + L-alanine zwitterion + L-serine + L-cysteine zwitterion + L-methionine zwitterion + L-phenylalanine + L-tryptophan zwitterion + AMP + GMP(3-) + CMP + UMP(2-) + dAMP + dGMP(2-) + dCMP(2-) + dTMP + glycogen + ATP -> ADP + phosphate + biomass in the biomass. BIOMASS_REACTION, no gene assigned.
- H(+) + 5-(methylsulfanyl)-2,3-dioxopentyl phosphate(2-) <-> 5-(methylsulfanyl)-2,3-dioxopentyl phosphate(2-) in the intracellular. MNXR20759_i (EC 5.3.2.5), encoded by MetaCyc_GIXZ_1816_MONOMER.
- (R)-3-hydroxybutanoate + a poly-β-hydroxybutyrate <-> H2O + a poly-β-hydroxybutyrate in the intracellular. MNXR61633_i (EC 3.1.1.75), encoded by MetaCyc_GIXZ_1351_MONOMER.
- hydrogen peroxide + 2 Betanidin <-> betanidin quinone + 2 H2O + Betanidin in the intracellular. MNXR63593_i (EC 1.11.1.7), encoded by MetaCyc_GIXZ_1204_MONOMER.
- H2O + long chain polyphosphate <-> long chain polyphosphate + phosphate in the intracellular. MNXR20341_i (EC 3.6.1.11), encoded by MetaCyc_GIXZ_959_MONOMER.
- ATP + long chain polyphosphate <-> long chain polyphosphate + ADP in the intracellular. MNXR20651_i (EC 2.7.4.1), encoded by MetaCyc_GIXZ_960_MONOMER.
- H2O + a homogalacturonan <-> a homogalacturonan in the intracellular. MNXR22498_i (EC 3.2.1.15), encoded by MetaCyc_GIXZ_2264_MONOMER or MetaCyc_GIXZ_3457_MONOMER.
- polypeptide <-> 2 polypeptide in the intracellular. MNXR19827_i (EC 3.4.11.-, 3.4.11.2, 3.4.21.-), encoded by MetaCyc_GIXZ_683_MONOMER or MetaCyc_GIXZ_1297_MONOMER or MetaCyc_GIXZ_1661_MONOMER or MetaCyc_GIXZ_2023_MONOMER or MetaCyc_GIXZ_2664_MONOMER or MetaCyc_GIXZ_2665_MONOMER or MetaCyc_GIXZ_2667_MONOMER or MetaCyc_GIXZ_2672_MONOMER.
- H2O + beta-D-fructofuranoside <-> beta-D-fructofuranose + beta-D-fructofuranoside in the intracellular. MNXR63848_i (EC 3.2.1.26), encoded by MetaCyc_GIXZ_1628_MONOMER.
- beta-D-fructofuranose + beta-D-glucose 6-phosphate(2-) <-> sucrose 6(F)-phosphate(2-) + H2O in the intracellular. MNXR19759_i (EC 3.2.1.26), encoded by MetaCyc_GIXZ_1628_MONOMER.